Transport, Inner Membrane in Comamonas terrigena NBRC 13299 (part 2 of 2)
Subsystem of EMBL GEMs Comamonas terrigena NBRC 13299, a genome-scale metabolic model of Comamonas terrigena NBRC 13299. It holds 173 reactions and 109 genes.
The model file names no subsystems; reactions are grouped by the subsystem or pathway that their identifiers have in BiGG, VMH, KEGG or MetaCyc, so a group may be only a fragment of its pathway.

87. Ammonium transport out via K+ antiport (periplasm)
   Potassium [cytosol] + Ammonium [periplasm] → Ammonium [cytosol] + Potassium [periplasm]
   Genes: CT3_RS03130 [WP_066540833_1]

88. Nitrate transport via ABC system (periplasm), EC 3.6.3.26
   ATP [cytosol] + H2O [cytosol] + Nitrate [periplasm] → ADP [cytosol] + H+ [cytosol] + Nitrate [cytosol] + Phosphate [cytosol]
   Genes: CT3_RS10565 [WP_066531891_1] and WP_083520172.1

89. Oxalate:Formate antiporter (periplasm)
   Formate [cytosol] + Oxalate [periplasm] ⇌ Oxalate [cytosol] + Formate [periplasm]
   Genes: CT3_RS05965 [WP_066539517_1]

90. Phosphatidate transport via ABC system (n-C12:0, periplasm)
   ATP [cytosol] + H2O [cytosol] + 1,2-didodecanoyl-sn-glycerol 3-phosphate [cytosol] → ADP [cytosol] + H+ [cytosol] + Phosphate [cytosol] + 1,2-didodecanoyl-sn-glycerol 3-phosphate [periplasm]
   Genes: msbA [WP_066532988_1] or CT3_RS03105 [WP_066540236_1]

91. Phosphatidate transport via ABC system (n-C14:0, periplasm)
   ATP [cytosol] + H2O [cytosol] + 1,2-ditetradecanoyl-sn-glycerol 3-phosphate [cytosol] → ADP [cytosol] + H+ [cytosol] + Phosphate [cytosol] + 1,2-ditetradecanoyl-sn-glycerol 3-phosphate [periplasm]
   Genes: msbA [WP_066532988_1] or CT3_RS03105 [WP_066540236_1]

92. Phosphatidate transport via ABC system (n-C14:1, periplasm)
   ATP [cytosol] + H2O [cytosol] + 1,2-ditetradec-7-enoyl-sn-glycerol 3-phosphate [cytosol] → ADP [cytosol] + H+ [cytosol] + Phosphate [cytosol] + 1,2-ditetradec-7-enoyl-sn-glycerol 3-phosphate [periplasm]
   Genes: msbA [WP_066532988_1] or CT3_RS03105 [WP_066540236_1]

93. Phosphatidate transport via ABC system (n-C16:0, periplasm)
   ATP [cytosol] + H2O [cytosol] + 1,2-dihexadecanoyl-sn-glycerol 3-phosphate [cytosol] → ADP [cytosol] + H+ [cytosol] + Phosphate [cytosol] + 1,2-dihexadecanoyl-sn-glycerol 3-phosphate [periplasm]
   Genes: msbA [WP_066532988_1] or CT3_RS03105 [WP_066540236_1]

94. Phosphatidate transport via ABC system (n-C16:1, periplasm)
   ATP [cytosol] + H2O [cytosol] + 1,2-dihexadec-9-enoyl-sn-glycerol 3-phosphate [cytosol] → ADP [cytosol] + H+ [cytosol] + Phosphate [cytosol] + 1,2-dihexadec-9-enoyl-sn-glycerol 3-phosphate [periplasm]
   Genes: msbA [WP_066532988_1] or CT3_RS03105 [WP_066540236_1]

95. Phosphatidate transport via ABC system (n-C18:0, periplasm)
   ATP [cytosol] + H2O [cytosol] + 1,2-dioctadecanoyl-sn-glycerol 3-phosphate [cytosol] → ADP [cytosol] + H+ [cytosol] + Phosphate [cytosol] + 1,2-dioctadecanoyl-sn-glycerol 3-phosphate [periplasm]
   Genes: msbA [WP_066532988_1] or CT3_RS03105 [WP_066540236_1]

96. Phosphatidate transport via ABC system (n-C18:1, periplasm)
   ATP [cytosol] + H2O [cytosol] + 1,2-dioctadec-11-enoyl-sn-glycerol 3-phosphate [cytosol] → ADP [cytosol] + H+ [cytosol] + Phosphate [cytosol] + 1,2-dioctadec-11-enoyl-sn-glycerol 3-phosphate [periplasm]
   Genes: msbA [WP_066532988_1] or CT3_RS03105 [WP_066540236_1]

97. Phenylacetic acid transport via sodium symport MSF
   Sodium [periplasm] + Phenylacetic acid [periplasm] ⇌ Sodium [cytosol] + Phenylacetic acid [cytosol]
   Genes: CT3_RS02570 [WP_066539984_1]

98. Phosphatidylethanolamine transport via ABC system (n-C12:0, periplasm)
   ATP [cytosol] + H2O [cytosol] + Phosphatidylethanolamine (didodecanoyl, n-C12:0) [cytosol] → ADP [cytosol] + H+ [cytosol] + Phosphate [cytosol] + Phosphatidylethanolamine (didodecanoyl, n-C12:0) [periplasm]
   Genes: msbA [WP_066532988_1] or CT3_RS03105 [WP_066540236_1]

99. Phosphatidylethanolamine transport via ABC system (n-C14:0, periplasm)
   ATP [cytosol] + H2O [cytosol] + Phosphatidylethanolamine (ditetradecanoyl, n-C14:0) [cytosol] → ADP [cytosol] + H+ [cytosol] + Phosphate [cytosol] + Phosphatidylethanolamine (ditetradecanoyl, n-C14:0) [periplasm]
   Genes: msbA [WP_066532988_1] or CT3_RS03105 [WP_066540236_1]

100. Phosphatidylethanolamine transport via ABC system (n-C14:1, periplasm)
   ATP [cytosol] + H2O [cytosol] + Phosphatidylethanolamine (ditetradec-7-enoyl, n-C14:1) [cytosol] → ADP [cytosol] + H+ [cytosol] + Phosphate [cytosol] + Phosphatidylethanolamine (ditetradec-7-enoyl, n-C14:1) [periplasm]
   Genes: msbA [WP_066532988_1] or CT3_RS03105 [WP_066540236_1]

101. Phosphatidylethanolamine transport via ABC system (n-C16:0, periplasm)
   ATP [cytosol] + H2O [cytosol] + Phosphatidylethanolamine (dihexadecanoyl, n-C16:0) [cytosol] → ADP [cytosol] + H+ [cytosol] + Phosphate [cytosol] + Phosphatidylethanolamine (dihexadecanoyl, n-C16:0) [periplasm]
   Genes: msbA [WP_066532988_1] or CT3_RS03105 [WP_066540236_1]

102. Phosphatidylethanolamine transport via ABC system (n-C16:1, periplasm)
   ATP [cytosol] + H2O [cytosol] + Phosphatidylethanolamine (dihexadec-9enoyl, n-C16:1) [cytosol] → ADP [cytosol] + H+ [cytosol] + Phosphate [cytosol] + Phosphatidylethanolamine (dihexadec-9enoyl, n-C16:1) [periplasm]
   Genes: msbA [WP_066532988_1] or CT3_RS03105 [WP_066540236_1]

103. Phosphatidylethanolamine transport via ABC system (n-C18:0, periplasm)
   ATP [cytosol] + H2O [cytosol] + Phosphatidylethanolamine (dioctadecanoyl, n-C18:0) [cytosol] → ADP [cytosol] + H+ [cytosol] + Phosphate [cytosol] + Phosphatidylethanolamine (dioctadecanoyl, n-C18:0) [periplasm]
   Genes: msbA [WP_066532988_1] or CT3_RS03105 [WP_066540236_1]

104. Phosphatidylethanolamine transport via ABC system (n-C18:1, periplasm)
   ATP [cytosol] + H2O [cytosol] + Phosphatidylethanolamine (dioctadec-11-enoyl, n-C18:1) [cytosol] → ADP [cytosol] + H+ [cytosol] + Phosphate [cytosol] + Phosphatidylethanolamine (dioctadec-11-enoyl, n-C18:1) [periplasm]
   Genes: msbA [WP_066532988_1] or CT3_RS03105 [WP_066540236_1]

105. Phosphatidylglycerol transport via ABC system (n-C12:0, periplasm)
   ATP [cytosol] + H2O [cytosol] + Phosphatidylglycerol (didodecanoyl, n-C12:0) [cytosol] → ADP [cytosol] + H+ [cytosol] + Phosphate [cytosol] + Phosphatidylglycerol (didodecanoyl, n-C12:0) [periplasm]
   Genes: msbA [WP_066532988_1] or CT3_RS03105 [WP_066540236_1]

106. Phosphatidylglycerol transport via ABC system (n-C14:0, periplasm)
   ATP [cytosol] + H2O [cytosol] + Phosphatidylglycerol (ditetradecanoyl, n-C14:0) [cytosol] → ADP [cytosol] + H+ [cytosol] + Phosphate [cytosol] + Phosphatidylglycerol (ditetradecanoyl, n-C14:0) [periplasm]
   Genes: msbA [WP_066532988_1] or CT3_RS03105 [WP_066540236_1]

107. Phosphatidylglycerol transport via ABC system (n-C14:1, periplasm)
   ATP [cytosol] + H2O [cytosol] + Phosphatidylglycerol (ditetradec-7-enoyl, n-C14:1) [cytosol] → ADP [cytosol] + H+ [cytosol] + Phosphate [cytosol] + Phosphatidylglycerol (ditetradec-7-enoyl, n-C14:1) [periplasm]
   Genes: msbA [WP_066532988_1] or CT3_RS03105 [WP_066540236_1]

108. Phosphatidylglycerol transport via ABC system (n-C16:0, periplasm)
   ATP [cytosol] + H2O [cytosol] + Phosphatidylglycerol (dihexadecanoyl, n-C16:0) [cytosol] → ADP [cytosol] + H+ [cytosol] + Phosphate [cytosol] + Phosphatidylglycerol (dihexadecanoyl, n-C16:0) [periplasm]
   Genes: msbA [WP_066532988_1] or CT3_RS03105 [WP_066540236_1]

109. Phosphatidylglycerol transport via ABC system (n-C16:1, periplasm)
   ATP [cytosol] + H2O [cytosol] + Phosphatidylglycerol (dihexadec-9-enoyl, n-C16:1) [cytosol] → ADP [cytosol] + H+ [cytosol] + Phosphate [cytosol] + Phosphatidylglycerol (dihexadec-9-enoyl, n-C16:1) [periplasm]
   Genes: msbA [WP_066532988_1] or CT3_RS03105 [WP_066540236_1]

110. Phosphatidylglycerol transport via ABC system (n-C18:0, periplasm)
   ATP [cytosol] + H2O [cytosol] + Phosphatidylglycerol (dioctadecanoyl, n-C18:0) [cytosol] → ADP [cytosol] + H+ [cytosol] + Phosphate [cytosol] + Phosphatidylglycerol (dioctadecanoyl, n-C18:0) [periplasm]
   Genes: msbA [WP_066532988_1] or CT3_RS03105 [WP_066540236_1]

111. Phosphatidylglycerol transport via ABC system (n-C18:1, periplasm)
   ATP [cytosol] + H2O [cytosol] + Phosphatidylglycerol (dioctadec-11-enoyl, n-C18:1) [cytosol] → ADP [cytosol] + H+ [cytosol] + Phosphate [cytosol] + Phosphatidylglycerol (dioctadec-11-enoyl, n-C18:1) [periplasm]
   Genes: msbA [WP_066532988_1] or CT3_RS03105 [WP_066540236_1]

112. Phosphatidylglycerophosphate transport via ABC system (n-C12:0, periplasm)
   ATP [cytosol] + H2O [cytosol] + Phosphatidylglycerophosphate (didodecanoyl, n-C12:0) [cytosol] → ADP [cytosol] + H+ [cytosol] + Phosphate [cytosol] + Phosphatidylglycerophosphate (didodecanoyl, n-C12:0) [periplasm]
   Genes: msbA [WP_066532988_1] or CT3_RS03105 [WP_066540236_1]

113. Phosphatidylglycerophosphate transport via ABC system (n-C14:0, periplasm)
   ATP [cytosol] + H2O [cytosol] + Phosphatidylglycerophosphate (ditetradecanoyl, n-C14:0) [cytosol] → ADP [cytosol] + H+ [cytosol] + Phosphate [cytosol] + Phosphatidylglycerophosphate (ditetradecanoyl, n-C14:0) [periplasm]
   Genes: msbA [WP_066532988_1] or CT3_RS03105 [WP_066540236_1]

114. Phosphatidylglycerophosphate transport via ABC system (n-C14:1, periplasm)
   ATP [cytosol] + H2O [cytosol] + Phosphatidylglycerophosphate (ditetradec-7-enoyl, n-C14:1) [cytosol] → ADP [cytosol] + H+ [cytosol] + Phosphate [cytosol] + Phosphatidylglycerophosphate (ditetradec-7-enoyl, n-C14:1) [periplasm]
   Genes: msbA [WP_066532988_1] or CT3_RS03105 [WP_066540236_1]

115. Phosphatidylglycerophosphate transport via ABC system (n-C16:0, periplasm)
   ATP [cytosol] + H2O [cytosol] + Phosphatidylglycerophosphate (dihexadecanoyl, n-C16:0) [cytosol] → ADP [cytosol] + H+ [cytosol] + Phosphate [cytosol] + Phosphatidylglycerophosphate (dihexadecanoyl, n-C16:0) [periplasm]
   Genes: msbA [WP_066532988_1] or CT3_RS03105 [WP_066540236_1]

116. Phosphatidylglycerophosphate transport via ABC system (n-C16:1, periplasm)
   ATP [cytosol] + H2O [cytosol] + Phosphatidylglycerophosphate (dihexadec-9-enoyl, n-C16:1) [cytosol] → ADP [cytosol] + H+ [cytosol] + Phosphate [cytosol] + Phosphatidylglycerophosphate (dihexadec-9-enoyl, n-C16:1) [periplasm]
   Genes: msbA [WP_066532988_1] or CT3_RS03105 [WP_066540236_1]

117. Phosphatidylglycerophosphate transport via ABC system (n-C18:0, periplasm)
   ATP [cytosol] + H2O [cytosol] + Phosphatidylglycerophosphate (dioctadecanoyl, n-C18:0) [cytosol] → ADP [cytosol] + H+ [cytosol] + Phosphate [cytosol] + Phosphatidylglycerophosphate (dioctadecanoyl, n-C18:0) [periplasm]
   Genes: msbA [WP_066532988_1] or CT3_RS03105 [WP_066540236_1]

118. Phosphatidylglycerophosphate transport via ABC system (n-C18:1, periplasm)
   ATP [cytosol] + H2O [cytosol] + Phosphatidylglycerophosphate (dioctadec-11-enoyl, n-C18:1) [cytosol] → ADP [cytosol] + H+ [cytosol] + Phosphate [cytosol] + Phosphatidylglycerophosphate (dioctadec-11-enoyl, n-C18:1) [periplasm]
   Genes: msbA [WP_066532988_1] or CT3_RS03105 [WP_066540236_1]

119. L-phenylalanine reversible transport via proton symport (periplasm)
   H+ [periplasm] + L-Phenylalanine [periplasm] ⇌ H+ [cytosol] + L-Phenylalanine [cytosol]
   Genes: CT3_RS16315 [WP_066536571_1] or yddG [WP_066538091_1]

120. Phosphate transport in via three Na+ symporter (periplasm)
   3 Sodium [periplasm] + Phosphate [periplasm] → 3 Sodium [cytosol] + Phosphate [cytosol]
   Genes: CT3_RS04400 [WP_066539817_1]

121. H+/Propionate symporter (periplasm)
   H+ [periplasm] + Propionate (n-C3:0) [periplasm] → H+ [cytosol] + Propionate (n-C3:0) [cytosol]
   Genes: CT3_RS06140 [WP_066539504_1]

122. Na+/Propionate symporter (periplasm)
   Sodium [periplasm] + Propionate (n-C3:0) [periplasm] → Sodium [cytosol] + Propionate (n-C3:0) [cytosol]
   Genes: putP [WP_066536467_1] or CT3_RS06140 [WP_066539504_1]

123. Propanol transport in via proton symport (periplasm)
   H+ [periplasm] + 1-Propanol [periplasm] → H+ [cytosol] + 1-Propanol [cytosol]

124. L-proline transport via ABC system (periplasm)
   ATP [cytosol] + H2O [cytosol] + L-Proline [periplasm] → ADP [cytosol] + H+ [cytosol] + Phosphate [cytosol] + L-Proline [cytosol]
   Genes: WP_066535529.1 and WP_083520393.1 and WP_083520413.1

125. L-proline reversible transport via proton symport (periplasm)
   H+ [periplasm] + L-Proline [periplasm] ⇌ H+ [cytosol] + L-Proline [cytosol]
   Genes: CT3_RS16315 [WP_066536571_1] or CT3_RS02580 [WP_066539990_1] or CT3_RS03630 [WP_066540472_1]

126. L-Prolinylglycine (Pro-Gly) transport via ABC system (periplasm)
   ATP [cytosol] + H2O [cytosol] + L-Prolinylglycine [periplasm] → ADP [cytosol] + H+ [cytosol] + Phosphate [cytosol] + L-Prolinylglycine [cytosol]
   Genes: (CT3_RS08390 [WP_066535015_1] and CT3_RS03940 [WP_066540626_1] and CT3_RS03945 [WP_066540628_1] and CT3_RS03950 [WP_066540630_1] and CT3_RS02800 [WP_083520570_1]) or (CT3_RS20890 [WP_066538257_1] and CT3_RS20895 [WP_066538260_1] and CT3_RS03940 [WP_066540626_1] and CT3_RS18800 [WP_066541067_1] and CT3_RS18805 [WP_066541069_1]) or (CT3_RS20895 [WP_066538260_1] and CT3_RS03940 [WP_066540626_1] and CT3_RS03945 [WP_066540628_1] and CT3_RS18800 [WP_066541067_1] and CT3_RS18805 [WP_066541069_1]) or (CT3_RS20895 [WP_066538260_1] and CT3_RS03940 [WP_066540626_1] and CT3_RS03945 [WP_066540628_1] and CT3_RS18805 [WP_066541069_1] and CT3_RS02800 [WP_083520570_1]) or (CT3_RS03295 [WP_066540308_1] and CT3_RS03940 [WP_066540626_1] and CT3_RS03945 [WP_066540628_1] and CT3_RS03950 [WP_066540630_1] and CT3_RS02800 [WP_083520570_1]) or (CT3_RS03940 [WP_066540626_1] and CT3_RS03945 [WP_066540628_1] and CT3_RS03950 [WP_066540630_1] and CT3_RS18800 [WP_066541067_1] and CT3_RS18805 [WP_066541069_1])

127. Na+/Proline-L symporter (periplasm)
   Sodium [periplasm] + L-Proline [periplasm] → Sodium [cytosol] + L-Proline [cytosol]
   Genes: putP [WP_066536467_1]

128. Putrescine transport in via proton symport
   H+ [periplasm] + Putrescine [periplasm] → H+ [cytosol] + Putrescine [cytosol]
   Genes: CT3_RS00975 [WP_066538820_1]

129. Pyruvate reversible transport via proton symport (periplasm)
   H+ [periplasm] + Pyruvate [periplasm] ⇌ H+ [cytosol] + Pyruvate [cytosol]
   Genes: CT3_RS06140 [WP_066539504_1]

130. Pyruvate transport via sodium symport
   Sodium [periplasm] + Pyruvate [periplasm] → Sodium [cytosol] + Pyruvate [cytosol]
   Genes: CT3_RS06140 [WP_066539504_1]

131. D-ribose transport via ABC system (periplasm), EC 3.6.3.17
   ATP [cytosol] + H2O [cytosol] + D-Ribose [periplasm] → ADP [cytosol] + H+ [cytosol] + Phosphate [cytosol] + D-Ribose [cytosol]
   Genes: CT3_RS16445 [WP_066536659_1]

132. Salmochelin S4 transport via ABC system periplasm
   ATP [cytosol] + H2O [cytosol] + Salmochelin-S4 [cytosol] → ADP [cytosol] + H+ [cytosol] + Phosphate [cytosol] + Salmochelin-S4 [periplasm]
   Genes: CT3_RS18220 [WP_066541996_1]

133. L-serine reversible transport via proton symport (periplasm)
   H+ [periplasm] + L-Serine [periplasm] ⇌ H+ [cytosol] + L-Serine [cytosol]

134. L-serine via sodium symport (periplasm)
   Sodium [periplasm] + L-Serine [periplasm] → Sodium [cytosol] + L-Serine [cytosol]
   Genes: sstT [WP_083520230_1]

135. Sulfite transport via ABC system (periplasm)
   ATP [cytosol] + H2O [cytosol] + Sulfite [periplasm] → ADP [cytosol] + H+ [cytosol] + Phosphate [cytosol] + Sulfite [cytosol]
   Genes: CT3_RS12170 [WP_066532854_1] and cysT [WP_066532856_1] and WP_066533342.1 and CT3_RS07770 [WP_066535335_1]

136. Spermidine transport out via proton antiport (periplasm)
   Spermidine [cytosol] + H+ [periplasm] → H+ [cytosol] + Spermidine [periplasm]
   Genes: CT3_RS05855 [WP_066539208_1]

137. Taurine transport via ABC system (periplasm), EC 3.6.3.36
   ATP [cytosol] + H2O [cytosol] + Taurine [periplasm] → ADP [cytosol] + H+ [cytosol] + Phosphate [cytosol] + Taurine [cytosol]
   Genes: (CT3_RS15490 [WP_066534091_1] and CT3_RS15495 [WP_083520304_1] and CT3_RS15500 [WP_083520305_1]) or (CT3_RS08620 [WP_066534916_1] and CT3_RS16540 [WP_066536701_1] and CT3_RS15495 [WP_083520304_1])

138. L-tryptophan reversible transport via proton symport (periplasm)
   H+ [periplasm] + L-Tryptophan [periplasm] ⇌ H+ [cytosol] + L-Tryptophan [cytosol]
   Genes: CT3_RS16315 [WP_066536571_1] or yddG [WP_066538091_1]

139. L-tyrosine reversible transport via proton symport (periplasm)
   H+ [periplasm] + L-Tyrosine [periplasm] ⇌ H+ [cytosol] + L-Tyrosine [cytosol]
   Genes: CT3_RS16315 [WP_066536571_1] or yddG [WP_066538091_1]

140. UHBZ1t LPAREN pp RPAREN
   H+ [periplasm] + 4-Hydroxybenzoate [periplasm] ⇌ 4-Hydroxybenzoate [cytosol] + H+ [cytosol]

141. Uracil transport in via proton symport (periplasm)
   H+ [periplasm] + Uracil [periplasm] → H+ [cytosol] + Uracil [cytosol]
   Genes: CT3_RS00260 [WP_066538573_1]

142. Urea transport via facilitate diffusion (periplasm)
   Urea [periplasm] ⇌ Urea [cytosol]

143. L-valine transport via ABC system (periplasm)
   ATP [cytosol] + H2O [cytosol] + L-Valine [periplasm] → ADP [cytosol] + H+ [cytosol] + Phosphate [cytosol] + L-Valine [cytosol]
   Genes: (CT3_RS11935 [WP_066532757_1] and CT3_RS12005 [WP_066532786_1] and CT3_RS12015 [WP_066532793_1] and livG [WP_066532795_1] and CT3_RS12025 [WP_066533337_1]) or (CT3_RS12005 [WP_066532786_1] and livH [WP_066532790_1] and CT3_RS12015 [WP_066532793_1] and livG [WP_066532795_1] and CT3_RS12025 [WP_066533337_1]) or (CT3_RS12005 [WP_066532786_1] and livH [WP_066532790_1] and livG [WP_066532795_1] and CT3_RS12025 [WP_066533337_1] and CT3_RS00625 [WP_066538702_1]) or (WP_066536522.1 and CT3_RS04630 [WP_066539694_1] and CT3_RS04625 [WP_066539696_1] and CT3_RS19105 [WP_066541171_1] and CT3_RS01835 [WP_066541652_1])

144. L-valine reversible transport via proton symport (periplasm)
   H+ [periplasm] + L-Valine [periplasm] ⇌ H+ [cytosol] + L-Valine [cytosol]
   Genes: brnQ [WP_066539705_1]

145. L-arabinose transport via proton symport (periplasm)
   L-Arabinose [periplasm] + H+ [periplasm] ⇌ L-Arabinose [cytosol] + H+ [cytosol]

146. L-arabinose transport via proton antiport (periplasm)
   L-Arabinose [cytosol] + H+ [periplasm] → H+ [cytosol] + L-Arabinose [periplasm]
   Genes: CT3_RS16160 [WP_066536508_1]

147. L-arginine transport via ABC system (periplasm), EC 3.6.3.21
   ATP [cytosol] + H2O [cytosol] + L-Arginine [periplasm] → ADP [cytosol] + L-Arginine [cytosol] + H+ [cytosol] + Phosphate [cytosol]
   Genes: CT3_RS01070 [WP_066538844_1] and CT3_RS03415 [WP_066540365_1]

148. L-arginine transport out via proton antiport (cytoplasm to periplasm)
   L-Arginine [cytosol] + H+ [periplasm] → H+ [cytosol] + L-Arginine [periplasm]
   Genes: CT3_RS14560 [WP_066533726_1]

149. Arsenate reversible transport via symport (periplasm)
   H+ [periplasm] + Arsenate [periplasm] ⇌ Arsenate [cytosol] + H+ [cytosol]
   Genes: CT3_RS04650 [WP_066539686_1]

150. Arsenate transporter via sodium antiport (periplasm)
   Arsenate [cytosol] + Sodium [periplasm] → Sodium [cytosol] + Arsenate [periplasm]
   Genes: arsB [WP_083520254_1]

151. Citrate transport out via proton antiport (periplasm)
   Citrate [cytosol] + H+ [periplasm] → H+ [cytosol] + Citrate [periplasm]

152. Citrate transport via succinate antiport (periplasm)
   Succinate [cytosol] + Citrate [periplasm] → Citrate [cytosol] + Succinate [periplasm]
   Genes: CT3_RS00930 [WP_066538804_1]

153. Chromate transport via ABC system (periplasm)
   ATP [cytosol] + H2O [cytosol] + Chromate [periplasm] → ADP [cytosol] + H+ [cytosol] + Phosphate [cytosol] + Chromate [cytosol]
   Genes: CT3_RS12170 [WP_066532854_1] and cysT [WP_066532856_1] and WP_066533342.1 and CT3_RS07770 [WP_066535335_1]

154. Chromate transport out via proton antiport (cytoplasm to periplasm)
   H+ [periplasm] + Chromate [cytosol] → H+ [cytosol] + Chromate [periplasm]
   Genes: chrA [WP_066534369_1] and CT3_RS04305 [WP_066542046_1]

155. L-cysteine export via ABC system (cytoplasm to periplasm), EC 3.6.3.21
   ATP [cytosol] + L-Cysteine [cytosol] + H2O [cytosol] → ADP [cytosol] + H+ [cytosol] + Phosphate [cytosol] + L-Cysteine [periplasm]
   Genes: cydC [WP_066534159_1] and cydD [WP_083520313_1]

156. L-cysteine uptake via ABC system (periplasm), EC 3.6.3.21
   ATP [cytosol] + H2O [cytosol] + L-Cysteine [periplasm] → ADP [cytosol] + L-Cysteine [cytosol] + H+ [cytosol] + Phosphate [cytosol]
   Genes: CT3_RS03410 [WP_066540362_1] and CT3_RS03420 [WP_066540845_1] and CT3_RS18120 [WP_066542012_1]

157. L-cysteine export via facilitated transport
   L-Cysteine [cytosol] → L-Cysteine [periplasm]
   Genes: CT3_RS11905 [WP_066532742_1] or WP_066536361.1 or CT3_RS02000 [WP_066541696_1]

158. D-arabinose transport via proton symport (periplasm)
   H+ [periplasm] + D Arabinose [periplasm] → H+ [cytosol] + D Arabinose [cytosol]
   Genes: CT3_RS09835 [WP_066534350_1]

159. D-arabinose transport via proton antiport (periplasm)
   H+ [periplasm] + D Arabinose [cytosol] → H+ [cytosol] + D Arabinose [periplasm]
   Genes: CT3_RS13025 [WP_066533180_1] or CT3_RS16160 [WP_066536508_1]

160. Glutathione export via ABC system (cytoplasm to periplasm)
   ATP [cytosol] + Reduced glutathione [cytosol] + H2O [cytosol] → ADP [cytosol] + H+ [cytosol] + Phosphate [cytosol] + Reduced glutathione [periplasm]
   Genes: cydC [WP_066534159_1] and cydD [WP_083520313_1]

161. Reduced glutathione via ABC system (periplasm)
   ATP [cytosol] + H2O [cytosol] + Reduced glutathione [periplasm] → ADP [cytosol] + Reduced glutathione [cytosol] + H+ [cytosol] + Phosphate [cytosol]
   Genes: CT3_RS03295 [WP_066540308_1] and CT3_RS18810 [WP_066541070_1] and CT3_RS18795 [WP_066541537_1] and CT3_RS03955 [WP_083520586_1]

162. Indole transport via proton symport, irreversible (periplasm)
   H+ [cytosol] + Indole [cytosol] → H+ [periplasm] + Indole [periplasm]
   Genes: CT3_RS12640 [WP_066533017_1] or (CT3_RS12635 [WP_066533015_1] and CT3_RS12640 [WP_066533017_1]) or (CT3_RS10790 [WP_066532050_1] and CT3_RS12635 [WP_066533015_1] and CT3_RS12640 [WP_066533017_1])

163. Indole transport via proton symport, reversible (periplasm)
   H+ [periplasm] + Indole [periplasm] ⇌ H+ [cytosol] + Indole [cytosol]

164. Lactose transport via proton aniport (periplasm)
   Lactose [cytosol] + H+ [periplasm] → H+ [cytosol] + Lactose [periplasm]
   Genes: CT3_RS16160 [WP_066536508_1]

165. Lactose transport via proton symport (periplasm)
   H+ [periplasm] + Lactose [periplasm] ⇌ H+ [cytosol] + Lactose [cytosol]

166. L-lysine transport via ABC system (periplasm), EC 3.6.3.21
   ATP [cytosol] + H2O [cytosol] + L-Lysine [periplasm] → ADP [cytosol] + H+ [cytosol] + L-Lysine [cytosol] + Phosphate [cytosol]
   Genes: CT3_RS01070 [WP_066538844_1] and CT3_RS03415 [WP_066540365_1]

167. L-lysine transport out via proton antiport (cytoplasm to periplasm)
   L-Lysine [cytosol] + H+ [periplasm] → H+ [cytosol] + L-Lysine [periplasm]
   Genes: CT3_RS14560 [WP_066533726_1] or CT3_RS03930 [WP_066540876_1]

168. L-lysine transport in via proton symport (periplasm)
   H+ [periplasm] + L-Lysine [periplasm] → H+ [cytosol] + L-Lysine [cytosol]
   Genes: CT3_RS09680 [WP_066534394_1]

169. Melibiose transport in via symport (periplasm)
   H+ [periplasm] + Melibiose [periplasm] → H+ [cytosol] + Melibiose [cytosol]

170. Melibiose transport in via antiport (periplasm)
   Melibiose [cytosol] + H+ [periplasm] → H+ [cytosol] + Melibiose [periplasm]
   Genes: CT3_RS16160 [WP_066536508_1]

171. L-threonine transport via ABC system (periplasm)
   ATP [cytosol] + H2O [cytosol] + L-Threonine [periplasm] → ADP [cytosol] + H+ [cytosol] + Phosphate [cytosol] + L-Threonine [cytosol]
   Genes: (CT3_RS11935 [WP_066532757_1] and CT3_RS12005 [WP_066532786_1] and CT3_RS12015 [WP_066532793_1] and livG [WP_066532795_1] and CT3_RS12025 [WP_066533337_1]) or (CT3_RS12005 [WP_066532786_1] and livH [WP_066532790_1] and CT3_RS12015 [WP_066532793_1] and livG [WP_066532795_1] and CT3_RS12025 [WP_066533337_1]) or (CT3_RS12005 [WP_066532786_1] and livH [WP_066532790_1] and livG [WP_066532795_1] and CT3_RS12025 [WP_066533337_1] and CT3_RS00625 [WP_066538702_1])

172. L-threonine efflux transport via proton antiport (periplasm)
   L-Threonine [cytosol] + H+ [periplasm] → H+ [cytosol] + L-Threonine [periplasm]
   Genes: CT3_RS12595 [WP_066532998_1] or WP_066540828.1 or CT3_RS03090 [WP_066540830_1]

173. L-threonine  via sodium symport (periplasm)
   Sodium [periplasm] + L-Threonine [periplasm] → Sodium [cytosol] + L-Threonine [cytosol]
   Genes: sstT [WP_083520230_1]